AGORA2 Salmonella enterica subsp enterica serovar Heidelberg str 41563: Fluorobenzoate degradation
Organism: Salmonella enterica subsp enterica serovar Heidelberg str 41563
3 reactions and 1 gene.

- 3-Fluorocyclohexadiene-cis,cis-1,2-diol-1-carboxylate + NAD+ → 3-Fluorocatechol + CO2 + NADH in the cytosol. 3-fluorocyclohexadiene-cis,cis-1,2-diol-1-carboxylate:NAD+oxidoreductase (decarboxylating), encoded by WP_000145522.1.
- 4-Fluorocyclohexadiene-cis,cis-1,2-diol-1-carboxylate + NAD+ ⇌ 4-Fluorocatechol + CO2 + NADH in the cytosol. 4-fluorocyclohexadiene-cis,cis-1,2-diol-1-carboxylate:NAD+oxidoreductase (decarboxylating), encoded by WP_000145522.1.
- 5-Fluorocyclohexadiene-cis,cis-1,2-diol-1-carboxylate + NAD+ ⇌ 4-Fluorocatechol + CO2 + NADH in the cytosol. 5-Fluorocyclohexadiene-cis,cis-1,2-diol-1-carboxylate:NAD+oxidoreductase (decarboxylating), encoded by WP_000145522.1.